AGORA2 Streptococcus mutans TCI 152: Lipopolysaccharide biosynthesis
Organism: Streptococcus mutans TCI 152
4 reactions and 6 genes.

- glucosyl-galactosyl-glucosyl-inner core oligosaccharide lipid A + UDPglucose → glucosyl-glucosyl-galactosyl-glucosyl-inner core oligosaccharide lipid A + proton + UDP in the cytosol. glucosyltransferase III (LPS core synthesis) (EC 2.4.1.-), encoded by K7K_RS0104555.
- hydrogenphosphate + Sucrose ⇌ D-Fructose + D-Glucose 1-phosphate in the cytosol. Glucosyltransferase IV, reversible (EC 2.4.1.-), encoded by WP_002266725.1 or K7K_RS0103870.
- CTP + 3-Deoxy-D-manno-2-octulosonate → CMP-3-deoxy-D-manno-octulosonate + Diphosphate in the cytosol. 3-deoxy-manno-octulosonate cytidylyltransferase (EC 2.7.7.38), encoded by K7K_RS0107760 or WP_019805161.1.
- dTDP-4-dehydro-6-deoxy-L-mannose(2-) + proton + Nicotinamide adenine dinucleotide phosphate - reduced ⇌ dTDP-L-rhamnose + Nicotinamide adenine dinucleotide phosphate in the cytosol. dTDP-4-dehydrorhamnose reductase, reversible (EC 1.1.1.133), encoded by K7K_RS0103585 or K7K_RS0103585.